Reactions with no subsystem in Bacillus subtilis subsp. subtilis str. 168 (part 2 of 3)
Subsystem of iBsu1147 (felipeg210303/GEMcompare), a genome-scale metabolic model of Bacillus subtilis subsp. subtilis str. 168. It holds 310 reactions and 191 genes.

- CDP-1,2-diisotetradecanoylglycerol + sn-Glycerol 3-phosphate <=> CMP + Diisotetradecanoylphosphatidylglycerophosphate in the cytosol. CDP-diacylglycerol--glycerol-3-phosphate 3-phosphatidyltransferase (EC 2.7.8.5), encoded by pgsA.
- Diisotetradecanoylphosphatidylglycerophosphate + H2O => Diisotetradecanoylphosphatidylglycerol + H+ + Orthophosphate in the cytosol. isotetradecanoyl-Phosphatidylglycerophosphate phosphohydrolase (EC 3.1.3.27), no gene assigned.
- ATP + Diisotetradecanoylphosphatidylglycerol + H+ + L-Lysine => AMP + Isotetradecanoyllysylphophatidylglycerol + Pyrophosphate in the cytosol. isotetradecanoyl-lysylphosphatidylglycerol synthesis, no gene assigned.
- 2 Diisotetradecanoylphosphatidylglycerol <=> Isotetradecanoylcardiolipin (B. subtilis) + Glycerol in the cytosol. Cardiolipin synthetase (EC 2.7.8.-), encoded by clsA or clsC.
- 2 Phosphatidylglycerol dihexadecanoyl <=> Glycerol + Palmitoylcardiolipin (B. subtilis) in the cytosol. Cardiolipin synthetase (EC 2.7.8.-), encoded by clsA or clsC.
- 2 Phosphatidylglycerol ditetradecanoyl <=> Glycerol + Myristoylcardiolipin (B. subtilis) in the cytosol. Cardiolipin synthetase (EC 2.7.8.-), encoded by clsA or clsC.
- 2 Phosphatidylglycerol dioctadecanoyl <=> Glycerol + Stearoylcardiolipin (B. subtilis) in the cytosol. Cardiolipin synthetase (EC 2.7.8.-), encoded by clsA or clsC.
- 2 Diisoheptadecanoylphosphatidylglycerol <=> Isoheptadecanoylcardiolipin (B. subtilis) + Glycerol in the cytosol. Cardiolipin synthetase (EC 2.7.8.-), encoded by clsA or clsC.
- 2 Dianteisoheptadecanoylphosphatidylglycerol <=> Anteisoheptadecanoylcardiolipin (B. subtilis) + Glycerol in the cytosol. Cardiolipin synthetase (EC 2.7.8.-), encoded by clsA or clsC.
- 2 Diisopentadecanoylphosphatidylglycerol <=> Glycerol + Isopentadecanoylcardiolipin (B. subtilis) in the cytosol. Cardiolipin synthetase (EC 2.7.8.-), encoded by clsA or clsC.
- 2 Dianteisopentadecanoylphosphatidylglycerol <=> Anteisopentadecanoylcardiolipin (B. subtilis) + Glycerol in the cytosol. Cardiolipin synthetase (EC 2.7.8.-), encoded by clsA or clsC.
- 2 Diisohexadecanoylphosphatidylglycerol <=> Glycerol + Isohexadecanoylcardiolipin (B. subtilis) in the cytosol. Cardiolipin synthetase (EC 2.7.8.-), encoded by clsA or clsC.
- 1,2-diisotetradecanoyl-sn-glycerol 3-phosphate + H2O => 1,2-Diisotetradecanoyl-sn-glycerol + H+ + Orthophosphate in the cytosol. Diacylglycerol kinase (EC 2.7.1.107), encoded by unpK.
- ATP + 1,2-Diisotetradecanoyl-sn-glycerol => ADP + 1,2-diisotetradecanoyl-sn-glycerol 3-phosphate in the cytosol. Diacylglycerol kinase (EC 2.7.1.107), encoded by unpK.
- 1,2-Diisotetradecanoyl-sn-glycerol + UDP-glucose <=> Monoglucosyl-1,2 diisotetradecanoylglycerol + UDP in the cytosol. 1,2-diacylglycerol 3-glucosyltransferase (EC 2.4.1.157), encoded by ykoN.
- Monoglucosyl-1,2 diisotetradecanoylglycerol + UDP-glucose <=> Diglucosyl-1,2 diisotetradecanoylglycerol + UDP in the cytosol. diglucosyldiacylglycerol synthase (LTA membrane anchor synthesis), encoded by ugtP.
- Diglucosyl-1,2 diisotetradecanoylglycerol + UDP-glucose <=> Triglucosyl-1,2 diisotetradecanoylglycerol + UDP in the cytosol. isotetradecanoyl-UDP-glucosyltransferase (triglucosyl), no gene assigned.
- 24 CDP-glycerol + Diglucosyl-1,2 diisotetradecanoylglycerol <=> 24 CMP + Isotetradecanoyllipoteichoic acid (n=24), linked, unsubstituted in the cytosol. CDP-glycerol:poly(glycerophosphate) glycerophosphotransferase (EC 2.7.8.12), encoded by tagF.
- Isotetradecanoyllipoteichoic acid (n=24), linked, unsubstituted + 24 UDP-glucose <=> Isotetradecanoyllipoteichoic acid (n=24), linked, glucose substituted + 24 UDP in the cytosol. Poly(glycerol-phosphate) alpha-glucosyltransferase (EC 2.4.1.52), encoded by tagE.
- 0.003631 Anteisoheptadecanoyllipoteichoic acid (n=24), linked, N-acetyl-D-glucosamine + 0.00737 Anteisopentadecanoyllipoteichoic acid (n=24), linked, glucose substituted + 0.004053 Anteisoheptadecanoyllipoteichoic acid (n=24), linked, glucose substituted + 0.01585 Anteisopentadecanoyllipoteichoic acid (n=24), linked, unsubstituted + 0.004866 Palmitoyllipoteichoic acid (n=24), linked, unsubstituted + 0.001761 Stearoyllipoteichoic acid (n=24), linked, unsubstituted + 0.003687 Isoheptadecanoyllipoteichoic acid (n=24), linked, unsubstituted + 0.008667 Anteisoheptadecanoyllipoteichoic acid (n=24), linked, unsubstituted + 0.0005365 Isotetradecanoyllipoteichoic acid (n=24), linked, unsubstituted + 0.009356 Isopentadecanoyllipoteichoic acid (n=24), linked, unsubstituted + 0.002264 Isohexadecanoyllipoteichoic acid (n=24), linked, unsubstituted + 0.0005201 Myristoyllipoteichoic acid (n=24), linked, glucose substituted + 0.0002488 Isotetradecanoyllipoteichoic acid (n=24), linked, glucose substituted + 0.00435 Isopentadecanoyllipoteichoic acid (n=24), linked, glucose substituted + 0.0004655 Myristoyllipoteichoic acid (n=24), linked, N-acetyl-D-glucosamine + 0.0007401 Stearoyllipoteichoic acid (n=24), linked, N-acetyl-D-glucosamine + 0.001545 Isoheptadecanoyllipoteichoic acid (n=24), linked, N-acetyl-D-glucosamine + 0.006599 Anteisopentadecanoyllipoteichoic acid (n=24), linked, N-acetyl-D-glucosamine + 0.0009457 Isohexadecanoyllipoteichoic acid (n=24), linked, N-acetyl-D-glucosamine + 0.006441 Palmitoyllipoteichoic acid (n=24), linked, D-alanine substituted + 0.00148 Myristoyllipoteichoic acid (n=24), linked, D-alanine substituted + 0.002339 Stearoyllipoteichoic acid (n=24), linked, D-alanine substituted + 0.01149 Anteisoheptadecanoyllipoteichoic acid (n=24), linked, D-alanine substituted + 0.0007078 Isotetradecanoyllipoteichoic acid (n=24), linked, D-alanine substituted + 0.02094 Anteisopentadecanoyllipoteichoic acid (n=24), linked, D-alanine substituted + 0.002997 Isohexadecanoyllipoteichoic acid (n=24), linked, D-alanine substituted + 0.004889 Isoheptadecanoyllipoteichoic acid (n=24), linked, D-alanine substituted + 0.001056 Isohexadecanoyllipoteichoic acid (n=24), linked, glucose substituted + 0.001724 Isoheptadecanoyllipoteichoic acid (n=24), linked, glucose substituted + 0.01236 Isopentadecanoyllipoteichoic acid (n=24), linked, D-alanine substituted + 0.003895 Isopentadecanoyllipoteichoic acid (n=24), linked, N-acetyl-D-glucosamine + 0.0002227 Isotetradecanoyllipoteichoic acid (n=24), linked, N-acetyl-D-glucosamine + 0.001122 Myristoyllipoteichoic acid (n=24), linked, unsubstituted + 0.002032 Palmitoyllipoteichoic acid (n=24), linked, N-acetyl-D-glucosamine + 0.002269 Palmitoyllipoteichoic acid (n=24), linked, glucose substituted + 0.0008257 Stearoyllipoteichoic acid (n=24), linked, glucose substituted <=> Lipoteichoic acid content in the cytosol. Lipoteichoic acid biosynthesis, no gene assigned.
- Isotetradecanoyllipoteichoic acid (n=24), linked, unsubstituted + 24 UDP-N-acetyl-D-glucosamine <=> Isotetradecanoyllipoteichoic acid (n=24), linked, N-acetyl-D-glucosamine + 24 UDP in the cytosol. Undecaprenyl-phosphate N-acetylglucosaminyl 1-phosphate transferase (EC 2.7.8.-), encoded by tagO.
- 24 D-Alanine + 24 ATP + Isotetradecanoyllipoteichoic acid (n=24), linked, unsubstituted => 24 AMP + Isotetradecanoyllipoteichoic acid (n=24), linked, D-alanine substituted + 24 Pyrophosphate in the cytosol. Cell envelope-associated transcriptional attenuator LytR-CpsA-Psr, subfamily F2 (as in PMID19099556), encoded by tagV.
- Iso-C15:0 CoA Isopentadecanoyl-CoA + sn-Glycerol 3-phosphate => CoA + 1-isopentadecanoyl-sn-glycerol 3-phosphate in the cytosol. Phosphate:acyl-ACP acyltransferase PlsX;Acyl-phosphate:glycerol-3-phosphate O-acyltransferase PlsY(BSU18070) (EC 2.3.1.15), encoded by plsX and plsY.
- 1-isopentadecanoyl-sn-glycerol 3-phosphate + Iso-C15:0 CoA Isopentadecanoyl-CoA => CoA + 1,2-diisopentadecanoyl-sn-glycerol 3-phosphate in the cytosol. 1-acyl-sn-glycerol-3-phosphate acyltransferase (EC 2.3.1.51), encoded by plsC.
- 1,2-diisopentadecanoyl-sn-glycerol 3-phosphate + CTP <=> CDP-1,2-diisopentadecanoylglycerol + Pyrophosphate in the cytosol. Phosphatidate cytidylyltransferase (EC 2.7.7.41), encoded by cdsA.
- CDP-1,2-diisopentadecanoylglycerol + L-Serine => CMP + Diisopentadecanoylphosphatidylserine + H+ in the cytosol. CDP-diacylglycerol--serine O-phosphatidyltransferase (EC 2.7.8.8), encoded by pssA.
- Diisopentadecanoylphosphatidylserine + 2 H+ <=> CO2 + Diisopentadecanoylphosphatidylethanolamine in the cytosol. Phosphatidylserine decarboxylase (EC 4.1.1.65), encoded by psd.
- CDP-1,2-diisopentadecanoylglycerol + sn-Glycerol 3-phosphate <=> CMP + Diisopentadecanoylphosphatidylglycerophosphate in the cytosol. CDP-diacylglycerol--glycerol-3-phosphate 3-phosphatidyltransferase (EC 2.7.8.5), encoded by pgsA.
- Diisopentadecanoylphosphatidylglycerophosphate + H2O => Diisopentadecanoylphosphatidylglycerol + H+ + Orthophosphate in the cytosol. isopentadecanoyl-Phosphatidylglycerophosphate phosphohydrolase (EC 3.1.3.27), no gene assigned.
- ATP + Diisopentadecanoylphosphatidylglycerol + H+ + L-Lysine => AMP + Isopentadecanoyllysylphophatidylglycerol + Pyrophosphate in the cytosol. isopentadecanoyl-lysylphosphatidylglycerol synthesis, no gene assigned.
- 1,2-diisopentadecanoyl-sn-glycerol 3-phosphate + H2O => 1,2-Diisopentadecanoyl-sn-glycerol + H+ + Orthophosphate in the cytosol. Diacylglycerol kinase (EC 2.7.1.107), encoded by unpK.
- ATP + 1,2-Diisopentadecanoyl-sn-glycerol => ADP + 1,2-diisopentadecanoyl-sn-glycerol 3-phosphate in the cytosol. Diacylglycerol kinase (EC 2.7.1.107), encoded by unpK.
- 1,2-Diisopentadecanoyl-sn-glycerol + UDP-glucose <=> Monoglucosyl-1,2 diisopentadecanoylglycerol + UDP in the cytosol. 1,2-diacylglycerol 3-glucosyltransferase (EC 2.4.1.157), encoded by ykoN.
- Monoglucosyl-1,2 diisopentadecanoylglycerol + UDP-glucose <=> Diglucosyl-1,2 diisopentadecanoylglycerol + UDP in the cytosol. diglucosyldiacylglycerol synthase (LTA membrane anchor synthesis), encoded by ugtP.
- Diglucosyl-1,2 diisopentadecanoylglycerol + UDP-glucose <=> Triglucosyl-1,2 diisopentadecanoylglycerol + UDP in the cytosol. isopentadecanoyl-UDP-glucosyltransferase (triglucosyl), no gene assigned.
- 24 CDP-glycerol + Diglucosyl-1,2 diisopentadecanoylglycerol <=> 24 CMP + Isopentadecanoyllipoteichoic acid (n=24), linked, unsubstituted in the cytosol. CDP-glycerol:poly(glycerophosphate) glycerophosphotransferase (EC 2.7.8.12), encoded by tagF.
- Isopentadecanoyllipoteichoic acid (n=24), linked, unsubstituted + 24 UDP-glucose <=> Isopentadecanoyllipoteichoic acid (n=24), linked, glucose substituted + 24 UDP in the cytosol. Poly(glycerol-phosphate) alpha-glucosyltransferase (EC 2.4.1.52), encoded by tagE.
- Isopentadecanoyllipoteichoic acid (n=24), linked, unsubstituted + 24 UDP-N-acetyl-D-glucosamine <=> Isopentadecanoyllipoteichoic acid (n=24), linked, N-acetyl-D-glucosamine + 24 UDP in the cytosol. Undecaprenyl-phosphate N-acetylglucosaminyl 1-phosphate transferase (EC 2.7.8.-), encoded by tagO.
- 24 D-Alanine + 24 ATP + Isopentadecanoyllipoteichoic acid (n=24), linked, unsubstituted => 24 AMP + Isopentadecanoyllipoteichoic acid (n=24), linked, D-alanine substituted + 24 Pyrophosphate in the cytosol. Cell envelope-associated transcriptional attenuator LytR-CpsA-Psr, subfamily F2 (as in PMID19099556), encoded by tagV.
- Anteiso-C17:0 CoA Anteisoheptadecanoyl-CoA + sn-Glycerol 3-phosphate => CoA + 1-anteisoheptadecanoyl-sn-glycerol 3-phosphate in the cytosol. Phosphate:acyl-ACP acyltransferase PlsX;Acyl-phosphate:glycerol-3-phosphate O-acyltransferase PlsY(BSU18070) (EC 2.3.1.15), encoded by plsX and plsY.
- 1-anteisoheptadecanoyl-sn-glycerol 3-phosphate + Anteiso-C17:0 CoA Anteisoheptadecanoyl-CoA => CoA + 1,2-dianteisoheptadecanoyl-sn-glycerol 3-phosphate in the cytosol. 1-acyl-sn-glycerol-3-phosphate acyltransferase (EC 2.3.1.51), encoded by plsC.
- 1,2-dianteisoheptadecanoyl-sn-glycerol 3-phosphate + CTP <=> CDP-1,2-dianteisoheptadecanoylglycerol + Pyrophosphate in the cytosol. Phosphatidate cytidylyltransferase (EC 2.7.7.41), encoded by cdsA.
- CDP-1,2-dianteisoheptadecanoylglycerol + L-Serine => CMP + Dianteisoheptadecanoylphosphatidylserine + H+ in the cytosol. CDP-diacylglycerol--serine O-phosphatidyltransferase (EC 2.7.8.8), encoded by pssA.
- Dianteisoheptadecanoylphosphatidylserine + 2 H+ <=> CO2 + Dianteisoheptadecanoylphosphatidylethanolamine in the cytosol. Phosphatidylserine decarboxylase (EC 4.1.1.65), encoded by psd.
- CDP-1,2-dianteisoheptadecanoylglycerol + sn-Glycerol 3-phosphate <=> CMP + Dianteisoheptadecanoylphosphatidylglycerophosphate in the cytosol. CDP-diacylglycerol--glycerol-3-phosphate 3-phosphatidyltransferase (EC 2.7.8.5), encoded by pgsA.
- Dianteisoheptadecanoylphosphatidylglycerophosphate + H2O => Dianteisoheptadecanoylphosphatidylglycerol + H+ + Orthophosphate in the cytosol. anteisoheptadecanoyl-Phosphatidylglycerophosphate phosphohydrolase (EC 3.1.3.27), no gene assigned.
- ATP + Dianteisoheptadecanoylphosphatidylglycerol + H+ + L-Lysine => AMP + Anteisoheptadecanoyllysylphophatidylglycerol + Pyrophosphate in the cytosol. anteisoheptadecanoyl-lysylphosphatidylglycerol synthesis, no gene assigned.
- 1,2-dianteisoheptadecanoyl-sn-glycerol 3-phosphate + H2O => 1,2-Dianteisoheptadecanoyl-sn-glycerol + H+ + Orthophosphate in the cytosol. Diacylglycerol kinase (EC 2.7.1.107), encoded by unpK.
- ATP + 1,2-Dianteisoheptadecanoyl-sn-glycerol => ADP + 1,2-dianteisoheptadecanoyl-sn-glycerol 3-phosphate in the cytosol. Diacylglycerol kinase (EC 2.7.1.107), encoded by unpK.
- 1,2-Dianteisoheptadecanoyl-sn-glycerol + UDP-glucose <=> Monoglucosyl-1,2 dianteisoheptadecanoylglycerol + UDP in the cytosol. 1,2-diacylglycerol 3-glucosyltransferase (EC 2.4.1.157), encoded by ykoN.
- Monoglucosyl-1,2 dianteisoheptadecanoylglycerol + UDP-glucose <=> Diglucosyl-1,2 dianteisoheptadecanoylglycerol + UDP in the cytosol. diglucosyldiacylglycerol synthase (LTA membrane anchor synthesis), encoded by ugtP.
- Diglucosyl-1,2 dianteisoheptadecanoylglycerol + UDP-glucose <=> Triglucosyl-1,2 dianteisoheptadecanoylglycerol + UDP in the cytosol. anteisoheptadecanoyl-UDP-glucosyltransferase (triglucosyl), no gene assigned.
- 24 CDP-glycerol + Diglucosyl-1,2 dianteisoheptadecanoylglycerol <=> 24 CMP + Anteisoheptadecanoyllipoteichoic acid (n=24), linked, unsubstituted in the cytosol. CDP-glycerol:poly(glycerophosphate) glycerophosphotransferase (EC 2.7.8.12), encoded by tagF.
- Anteisoheptadecanoyllipoteichoic acid (n=24), linked, unsubstituted + 24 UDP-glucose <=> Anteisoheptadecanoyllipoteichoic acid (n=24), linked, glucose substituted + 24 UDP in the cytosol. Poly(glycerol-phosphate) alpha-glucosyltransferase (EC 2.4.1.52), encoded by tagE.
- Anteisoheptadecanoyllipoteichoic acid (n=24), linked, unsubstituted + 24 UDP-N-acetyl-D-glucosamine <=> Anteisoheptadecanoyllipoteichoic acid (n=24), linked, N-acetyl-D-glucosamine + 24 UDP in the cytosol. Undecaprenyl-phosphate N-acetylglucosaminyl 1-phosphate transferase (EC 2.7.8.-), encoded by tagO.
- 24 D-Alanine + 24 ATP + Anteisoheptadecanoyllipoteichoic acid (n=24), linked, unsubstituted => 24 AMP + Anteisoheptadecanoyllipoteichoic acid (n=24), linked, D-alanine substituted + 24 Pyrophosphate in the cytosol. Cell envelope-associated transcriptional attenuator LytR-CpsA-Psr, subfamily F2 (as in PMID19099556), encoded by tagV.
- Anteiso-C15:0 CoA Anteisopentadecanoyl-CoA + sn-Glycerol 3-phosphate => CoA + 1-anteisopentadecanoyl-sn-glycerol 3-phosphate in the cytosol. Phosphate:acyl-ACP acyltransferase PlsX;Acyl-phosphate:glycerol-3-phosphate O-acyltransferase PlsY(BSU18070) (EC 2.3.1.15), encoded by plsX and plsY.
- 1-anteisopentadecanoyl-sn-glycerol 3-phosphate + Anteiso-C15:0 CoA Anteisopentadecanoyl-CoA => CoA + 1,2-dianteisopentadecanoyl-sn-glycerol 3-phosphate in the cytosol. 1-acyl-sn-glycerol-3-phosphate acyltransferase (EC 2.3.1.51), encoded by plsC.
- 1,2-dianteisopentadecanoyl-sn-glycerol 3-phosphate + CTP <=> CDP-1,2-dianteisopentadecanoylglycerol + Pyrophosphate in the cytosol. Phosphatidate cytidylyltransferase (EC 2.7.7.41), encoded by cdsA.
- CDP-1,2-dianteisopentadecanoylglycerol + L-Serine => CMP + Dianteisopentadecanoylphosphatidylserine + H+ in the cytosol. CDP-diacylglycerol--serine O-phosphatidyltransferase (EC 2.7.8.8), encoded by pssA.
- Dianteisopentadecanoylphosphatidylserine + 2 H+ <=> CO2 + Dianteisopentadecanoylphosphatidylethanolamine in the cytosol. Phosphatidylserine decarboxylase (EC 4.1.1.65), encoded by psd.
- CDP-1,2-dianteisopentadecanoylglycerol + sn-Glycerol 3-phosphate <=> CMP + Dianteisopentadecanoylphosphatidylglycerophosphate in the cytosol. CDP-diacylglycerol--glycerol-3-phosphate 3-phosphatidyltransferase (EC 2.7.8.5), encoded by pgsA.
- Dianteisopentadecanoylphosphatidylglycerophosphate + H2O => Dianteisopentadecanoylphosphatidylglycerol + H+ + Orthophosphate in the cytosol. anteisopentadecanoyl-Phosphatidylglycerophosphate phosphohydrolase (EC 3.1.3.27), no gene assigned.
- ATP + Dianteisopentadecanoylphosphatidylglycerol + H+ + L-Lysine => AMP + Anteisopentadecanoyllysylphophatidylglycerol + Pyrophosphate in the cytosol. anteisopentadecanoyl-lysylphosphatidylglycerol synthesis, no gene assigned.
- 1,2-dianteisopentadecanoyl-sn-glycerol 3-phosphate + H2O => 1,2-Dianteisopentadecanoyl-sn-glycerol + H+ + Orthophosphate in the cytosol. Diacylglycerol kinase (EC 2.7.1.107), encoded by unpK.
- ATP + 1,2-Dianteisopentadecanoyl-sn-glycerol => ADP + 1,2-dianteisopentadecanoyl-sn-glycerol 3-phosphate in the cytosol. Diacylglycerol kinase (EC 2.7.1.107), encoded by unpK.
- 1,2-Dianteisopentadecanoyl-sn-glycerol + UDP-glucose <=> Monoglucosyl-1,2 dianteisopentadecanoylglycerol + UDP in the cytosol. 1,2-diacylglycerol 3-glucosyltransferase (EC 2.4.1.157), encoded by ykoN.
- Monoglucosyl-1,2 dianteisopentadecanoylglycerol + UDP-glucose <=> Diglucosyl-1,2 dianteisopentadecanoylglycerol + UDP in the cytosol. diglucosyldiacylglycerol synthase (LTA membrane anchor synthesis), encoded by ugtP.
- Diglucosyl-1,2 dianteisopentadecanoylglycerol + UDP-glucose <=> Triglucosyl-1,2 dianteisopentadecanoylglycerol + UDP in the cytosol. anteisopentadecanoyl-UDP-glucosyltransferase (triglucosyl), no gene assigned.
- 24 CDP-glycerol + Diglucosyl-1,2 dianteisopentadecanoylglycerol <=> Anteisopentadecanoyllipoteichoic acid (n=24), linked, unsubstituted + 24 CMP in the cytosol. CDP-glycerol:poly(glycerophosphate) glycerophosphotransferase (EC 2.7.8.12), encoded by tagF.
- Anteisopentadecanoyllipoteichoic acid (n=24), linked, unsubstituted + 24 UDP-glucose <=> Anteisopentadecanoyllipoteichoic acid (n=24), linked, glucose substituted + 24 UDP in the cytosol. Poly(glycerol-phosphate) alpha-glucosyltransferase (EC 2.4.1.52), encoded by tagE.
- Anteisopentadecanoyllipoteichoic acid (n=24), linked, unsubstituted + 24 UDP-N-acetyl-D-glucosamine <=> Anteisopentadecanoyllipoteichoic acid (n=24), linked, N-acetyl-D-glucosamine + 24 UDP in the cytosol. Undecaprenyl-phosphate N-acetylglucosaminyl 1-phosphate transferase (EC 2.7.8.-), encoded by tagO.
- 24 D-Alanine + Anteisopentadecanoyllipoteichoic acid (n=24), linked, unsubstituted + 24 ATP + H+ => 24 AMP + Anteisopentadecanoyllipoteichoic acid (n=24), linked, D-alanine substituted + 24 Pyrophosphate in the cytosol. Cell envelope-associated transcriptional attenuator LytR-CpsA-Psr, subfamily F2 (as in PMID19099556), encoded by tagV.
- Iso-C16:0 CoA Isohexadecanoyl-CoA + sn-Glycerol 3-phosphate => CoA + 1-isohexadecanoyl-sn-glycerol 3-phosphate in the cytosol. Phosphate:acyl-ACP acyltransferase PlsX;Acyl-phosphate:glycerol-3-phosphate O-acyltransferase PlsY(BSU18070) (EC 2.3.1.15), encoded by plsX and plsY.
- 1-isohexadecanoyl-sn-glycerol 3-phosphate + Iso-C16:0 CoA Isohexadecanoyl-CoA => CoA + 1,2-diisohexadecanoyl-sn-glycerol 3-phosphate in the cytosol. 1-acyl-sn-glycerol-3-phosphate acyltransferase (EC 2.3.1.51), encoded by plsC.
- 1,2-diisohexadecanoyl-sn-glycerol 3-phosphate + CTP <=> CDP-1,2-diisohexadecanoylglycerol + Pyrophosphate in the cytosol. Phosphatidate cytidylyltransferase (EC 2.7.7.41), encoded by cdsA.
- CDP-1,2-diisohexadecanoylglycerol + L-Serine => CMP + Diisohexadecanoylphosphatidylserine + H+ in the cytosol. CDP-diacylglycerol--serine O-phosphatidyltransferase (EC 2.7.8.8), encoded by pssA.
- Diisohexadecanoylphosphatidylserine + 2 H+ <=> CO2 + Diisohexadecanoylphosphatidylethanolamine in the cytosol. Phosphatidylserine decarboxylase (EC 4.1.1.65), encoded by psd.
- CDP-1,2-diisohexadecanoylglycerol + sn-Glycerol 3-phosphate <=> CMP + Diisohexadecanoylphosphatidylglycerophosphate in the cytosol. CDP-diacylglycerol--glycerol-3-phosphate 3-phosphatidyltransferase (EC 2.7.8.5), encoded by pgsA.
- Diisohexadecanoylphosphatidylglycerophosphate + H2O => Diisohexadecanoylphosphatidylglycerol + H+ + Orthophosphate in the cytosol. isohexadecanoyl-Phosphatidylglycerophosphate phosphohydrolase (EC 3.1.3.27), no gene assigned.
- ATP + Diisohexadecanoylphosphatidylglycerol + H+ + L-Lysine => AMP + Isohexadecanoyllysylphophatidylglycerol + Pyrophosphate in the cytosol. isohexadecanoyl-lysylphosphatidylglycerol synthesis, no gene assigned.
- 1,2-diisohexadecanoyl-sn-glycerol 3-phosphate + H2O => 1,2-Diisohexadecanoyl-sn-glycerol + H+ + Orthophosphate in the cytosol. Diacylglycerol kinase (EC 2.7.1.107), encoded by unpK.
- ATP + 1,2-Diisohexadecanoyl-sn-glycerol => ADP + 1,2-diisohexadecanoyl-sn-glycerol 3-phosphate in the cytosol. Diacylglycerol kinase (EC 2.7.1.107), encoded by unpK.
- 1,2-Diisohexadecanoyl-sn-glycerol + UDP-glucose <=> Monoglucosyl-1,2 diisohexadecanoylglycerol + UDP in the cytosol. 1,2-diacylglycerol 3-glucosyltransferase (EC 2.4.1.157), encoded by ykoN.
- Monoglucosyl-1,2 diisohexadecanoylglycerol + UDP-glucose <=> Diglucosyl-1,2 diisohexadecanoylglycerol + UDP in the cytosol. diglucosyldiacylglycerol synthase (LTA membrane anchor synthesis), encoded by ugtP.
- Diglucosyl-1,2 diisohexadecanoylglycerol + UDP-glucose <=> Triglucosyl-1,2 diisohexadecanoylglycerol + UDP in the cytosol. isohexadecanoyl-UDP-glucosyltransferase (triglucosyl), no gene assigned.
- 24 CDP-glycerol + Diglucosyl-1,2 diisohexadecanoylglycerol <=> 24 CMP + Isohexadecanoyllipoteichoic acid (n=24), linked, unsubstituted in the cytosol. CDP-glycerol:poly(glycerophosphate) glycerophosphotransferase (EC 2.7.8.12), encoded by tagF.
- Isohexadecanoyllipoteichoic acid (n=24), linked, unsubstituted + 24 UDP-glucose <=> Isohexadecanoyllipoteichoic acid (n=24), linked, glucose substituted + 24 UDP in the cytosol. Poly(glycerol-phosphate) alpha-glucosyltransferase (EC 2.4.1.52), encoded by tagE.
- Isohexadecanoyllipoteichoic acid (n=24), linked, unsubstituted + 24 UDP-N-acetyl-D-glucosamine <=> Isohexadecanoyllipoteichoic acid (n=24), linked, N-acetyl-D-glucosamine + 24 UDP in the cytosol. Undecaprenyl-phosphate N-acetylglucosaminyl 1-phosphate transferase (EC 2.7.8.-), encoded by tagO.
- 24 D-Alanine + 24 ATP + Isohexadecanoyllipoteichoic acid (n=24), linked, unsubstituted => 24 AMP + Isohexadecanoyllipoteichoic acid (n=24), linked, D-alanine substituted + 24 Pyrophosphate in the cytosol. Cell envelope-associated transcriptional attenuator LytR-CpsA-Psr, subfamily F2 (as in PMID19099556), encoded by tagV.
- 14-methyl-trans-pentadec-2-enoyl-ACP + H+ + NADH => 14-methyl-pentadecanoyl-ACP + NAD+ in the cytosol. Enoyl-[acyl-carrier-protein] reductase [NADH] (EC 1.3.1.9);Enoyl-[acyl-carrier-protein] reductase [FMN] (EC 1.3.1.9) homolog(BSU26800), encoded by fabI or yrpB.
- 12-methyl-trans-tridec-2-enoyl-ACP + H+ + NADH => 12-methyl-tridecanoyl-ACP + NAD+ in the cytosol. Enoyl-[acyl-carrier-protein] reductase [NADH] (EC 1.3.1.9);Enoyl-[acyl-carrier-protein] reductase [FMN] (EC 1.3.1.9) homolog(BSU26800), encoded by fabI or yrpB.
- 10-methyl-trans-undec-2-enoyl-ACP + H+ + NADH => 10-methyl-undecanoyl-ACP + NAD+ in the cytosol. Enoyl-[acyl-carrier-protein] reductase [NADH] (EC 1.3.1.9);Enoyl-[acyl-carrier-protein] reductase [FMN] (EC 1.3.1.9) homolog(BSU26800), encoded by fabI or yrpB.
- 8-methyl-trans-non-2-enoyl-ACP + H+ + NADH => 8-methyl-nonanoyl-ACP + NAD+ in the cytosol. Enoyl-[acyl-carrier-protein] reductase [NADH] (EC 1.3.1.9);Enoyl-[acyl-carrier-protein] reductase [FMN] (EC 1.3.1.9) homolog(BSU26800), encoded by fabI or yrpB.
- 6-methyl-trans-hept-2-enoyl-ACP + H+ + NADH => 6-methyl-heptanoyl-ACP + NAD+ in the cytosol. Enoyl-[acyl-carrier-protein] reductase [NADH] (EC 1.3.1.9);Enoyl-[acyl-carrier-protein] reductase [FMN] (EC 1.3.1.9) homolog(BSU26800), encoded by fabI or yrpB.
- 4-methyl-trans-pent-2-enoyl-ACP + H+ + NADH => 4-methyl-pentanoyl-ACP + NAD+ in the cytosol. Enoyl-[acyl-carrier-protein] reductase [NADH] (EC 1.3.1.9);Enoyl-[acyl-carrier-protein] reductase [FMN] (EC 1.3.1.9) homolog(BSU26800), encoded by fabI or yrpB.
- Iso-C17:0 CoA Isoheptadecanoyl-CoA + sn-Glycerol 3-phosphate => CoA + 1-isoheptadecanoyl-sn-glycerol 3-phosphate in the cytosol. Phosphate:acyl-ACP acyltransferase PlsX;Acyl-phosphate:glycerol-3-phosphate O-acyltransferase PlsY(BSU18070) (EC 2.3.1.15), encoded by plsX and plsY.
- 1-isoheptadecanoyl-sn-glycerol 3-phosphate + Iso-C17:0 CoA Isoheptadecanoyl-CoA => CoA + 1,2-diisoheptadecanoyl-sn-glycerol 3-phosphate in the cytosol. 1-acyl-sn-glycerol-3-phosphate acyltransferase (EC 2.3.1.51), encoded by plsC.
- 1,2-diisoheptadecanoyl-sn-glycerol 3-phosphate + CTP <=> CDP-1,2-diisoheptadecanoylglycerol + Pyrophosphate in the cytosol. Phosphatidate cytidylyltransferase (EC 2.7.7.41), encoded by cdsA.
- CDP-1,2-diisoheptadecanoylglycerol + L-Serine => CMP + Diisoheptadecanoylphosphatidylserine + H+ in the cytosol. CDP-diacylglycerol--serine O-phosphatidyltransferase (EC 2.7.8.8), encoded by pssA.
- Diisoheptadecanoylphosphatidylserine + 2 H+ <=> CO2 + Diisoheptadecanoylphosphatidylethanolamine in the cytosol. Phosphatidylserine decarboxylase (EC 4.1.1.65), encoded by psd.
- CDP-1,2-diisoheptadecanoylglycerol + sn-Glycerol 3-phosphate <=> CMP + Diisoheptadecanoylphosphatidylglycerophosphate in the cytosol. CDP-diacylglycerol--glycerol-3-phosphate 3-phosphatidyltransferase (EC 2.7.8.5), encoded by pgsA.
- Diisoheptadecanoylphosphatidylglycerophosphate + H2O => Diisoheptadecanoylphosphatidylglycerol + H+ + Orthophosphate in the cytosol. isoheptadecanoyl-Phosphatidylglycerophosphate phosphohydrolase (EC 3.1.3.27), no gene assigned.
- ATP + Diisoheptadecanoylphosphatidylglycerol + H+ + L-Lysine => AMP + Isoheptadecanoyllysylphophatidylglycerol + Pyrophosphate in the cytosol. isoheptadecanoyl-lysylphosphatidylglycerol synthesis, no gene assigned.
- 1,2-diisoheptadecanoyl-sn-glycerol 3-phosphate + H2O => 1,2-Diisoheptadecanoyl-sn-glycerol + H+ + Orthophosphate in the cytosol. Diacylglycerol kinase (EC 2.7.1.107), encoded by unpK.
- 1,2-Diisoheptadecanoyl-sn-glycerol + ATP => ADP + 1,2-diisoheptadecanoyl-sn-glycerol 3-phosphate in the cytosol. Diacylglycerol kinase (EC 2.7.1.107), encoded by unpK.
- 1,2-Diisoheptadecanoyl-sn-glycerol + UDP-glucose <=> Monoglucosyl-1,2 diisoheptadecanoylglycerol + UDP in the cytosol. 1,2-diacylglycerol 3-glucosyltransferase (EC 2.4.1.157), encoded by ykoN.
- Monoglucosyl-1,2 diisoheptadecanoylglycerol + UDP-glucose <=> Diglucosyl-1,2 diisoheptadecanoylglycerol + UDP in the cytosol. diglucosyldiacylglycerol synthase (LTA membrane anchor synthesis), encoded by ugtP.
- Diglucosyl-1,2 diisoheptadecanoylglycerol + UDP-glucose <=> Triglucosyl-1,2 diisoheptadecanoylglycerol + UDP in the cytosol. isoheptadecanoyl-UDP-glucosyltransferase (triglucosyl), no gene assigned.
- 24 CDP-glycerol + Diglucosyl-1,2 diisoheptadecanoylglycerol <=> 24 CMP + Isoheptadecanoyllipoteichoic acid (n=24), linked, unsubstituted in the cytosol. CDP-glycerol:poly(glycerophosphate) glycerophosphotransferase (EC 2.7.8.12), encoded by tagF.
- Isoheptadecanoyllipoteichoic acid (n=24), linked, unsubstituted + 24 UDP-glucose <=> Isoheptadecanoyllipoteichoic acid (n=24), linked, glucose substituted + 24 UDP in the cytosol. Poly(glycerol-phosphate) alpha-glucosyltransferase (EC 2.4.1.52), encoded by tagE.
- Isoheptadecanoyllipoteichoic acid (n=24), linked, unsubstituted + 24 UDP-N-acetyl-D-glucosamine <=> Isoheptadecanoyllipoteichoic acid (n=24), linked, N-acetyl-D-glucosamine + 24 UDP in the cytosol. Undecaprenyl-phosphate N-acetylglucosaminyl 1-phosphate transferase (EC 2.7.8.-), encoded by tagO.